Vancomycin resistance - Brucella canis HSK A52141
KEGG pathway bsk01502
Organism: Brucella canis HSK A52141 (Prokaryotes > Bacteria > Alphaproteobacteria > Brucella)
Genes are placed on KEGG's reference pathway by orthology. The organism may not use every step.
Class: Human Diseases > Drug resistance: antimicrobial

Vancomycin (VCM) is a glycopeptide antibiotic agent that inhibits the synthesis of peptidolgycan in the production of bacterial cell walls. It is active in most Gram-positive bacteria and acts by binding to the D-Ala-D-Ala C-terminus of pentapeptide, thus blocking the addition of subunits to the peptidoglycan backbone. The resistance to VCM was first described among enterococci in the late 1980s in Europe. Subsequently, vancomycin-resistant enteococci (VRE) have been observed in many countries. The genes encoding resistance are carried on plasmids that can tranfer themselves from cell to cell and on tranponsons that can jump from plamids to the chromosome. Up to now, at least six resistance operon types are characterized, namely VanA, VanB, VanC, VanD, VanE and VanG. The VanA and VanB operons are detected on plasmids or in the chromosome, whereas the rest are found in the chromosome. In addition, Streptomyces, which is non-pathogenic, non-glycopeptide-producing actinomycete, also shows high-level resistance to VCM. In Streptomyces, novel genes (vanK and vanJ) are characterized with no counterparts found in the resistance clusters of pathogenic bacteria. The expression of vancomycin resistance pathway is induced by the VanS-VanR two component system, and D-Ala-D-Lac or D-Ala-D-Ser dipsipeptides are formed in place of D-Ala-D-Ala dipeptide. Thus, VCM cannot bind to pentadepsipeptide[D-Lac] or pentadepsipeptide[D-Ser]. The D-Ala-D-Lac variation shows high levels of resistance to VCM, especially in VanA type, wheras the D-Ala-D-Ser variation shows low levels of resistance. The modified pepidoglycan can interact with cross-linking enzymes (PBPs), thus cell wall is successfully formed.

## Genes
- BCA52141_I2896: D-alanine-D-alanine ligase B [K01921; EC 6.3.2.4]
- BCA52141_I3153: D-alanine-D-alanine ligase A [K01921; EC 6.3.2.4]
- BCA52141_II1715: alanine racemase [K01775; EC 5.1.1.1]
- BCA52141_I2886: UDP-N-acetylmuramoyl-tripeptide--D-alanyl-D-alanine ligase [K01929; EC 6.3.2.10]
- BCA52141_I2888: phospho-N-acetylmuramoyl-pentapeptide-transferase [K01000; EC 2.7.8.13]
- BCA52141_I2893: UDP-N-acetylglucosamine:LPS N-acetylglucosamine transferase [K02563; EC 2.4.1.227]
